Lactobacillus rhamnosus strain 769_LRHA (Tjmoutinho/Lactobacillus): Sphingolipid metabolism
Organism: Lacticaseibacillus rhamnosus
4 reactions and 3 genes.
The model file names no subsystems; reactions are grouped by the subsystem or pathway that their identifiers have in BiGG, VMH, KEGG or MetaCyc, so a group may be only a fragment of its pathway.

1. beta-D-Galactosyl-1,4-beta-D-glucosylceramide galactohydrolase (rxn11567_c), EC 3.2.1.23
   H2O + LacCer ⇌ Galactose + Glucocerebroside  (cytosol)
   Genes: 47715__SBML_DOToSBML_DOT__peg_._182

2. beta-D-Galactosyl-1,4-beta-D-glucosylceramide galactohydrolase (rxn02409_c), EC 3.2.1.23
   H2O + LacCer ⇌ beta D-Galactose + Glucocerebroside  (cytosol)
   Genes: 47715__SBML_DOToSBML_DOT__peg_._182

3. Sphingomyelin cholinephosphohydrolase (rxn01844_c), EC 3.1.4.12
   H2O + Sphingomyelin ⇌ H+ + Ceramide + Phosphocholine  (cytosol)
   Genes: 47715__SBML_DOToSBML_DOT__peg_._716

4. Acylneuraminyl hydrolase (rxn02821_c), EC 3.2.1.18
   Neu5Ac + Cerebroside ⇌ H2O + GM4  (cytosol)
   Genes: 47715__SBML_DOToSBML_DOT__peg_._602